MetaCyc:pyrimidine deoxyribonucleotides de novo biosynthesis I in an organism or community that the file does not name
Subsystem of Model Exported from COBRA Toolbox (emilpaulitz/PCM), a genome-scale metabolic model of an organism or community that the file does not name. It holds 4 reactions and 3 genes.

reaction | equation | compartment | EC | gene rule | PMID
ATP:dTDP phosphotransferase | Adenosine 5-triphosphate + H+, proton + dTDP <=> Adenosine 5-diphosphate + dTTP | chloroplast | 2.7.4.6 | LOC107825581 or LOC107829496 or lcl_NW_015908343.1_prot_XP_016458444.1_52072 | -
ATP:dCDP phosphotransferase | Adenosine 5-triphosphate + H+, proton + dCDP <=> Adenosine 5-diphosphate + dCTP | chloroplast | 2.7.4.6 | LOC107825581 or LOC107829496 or lcl_NW_015908343.1_prot_XP_016458444.1_52072 | -
ATP:dUDP phosphotransferase | Adenosine 5-triphosphate + dUDP <=> Adenosine 5-diphosphate + dUTP | chloroplast | 2.7.4.6 | LOC107825581 or LOC107829496 or lcl_NW_015908343.1_prot_XP_016458444.1_52072 | -
dUTP nucleotidohydrolase | H2O, water + H+, proton + dUTP => Diphosphate, Pyrophosphate + dUMP | chloroplast | 3.6.1.23 | unknown gene | -